Lactobacillus rhamnosus Lc 705 (Tjmoutinho/Lactobacillus): Exchange and demand reactions
Organism: Lacticaseibacillus rhamnosus Lc 705
106 reactions.

Boundary reactions, extracellular, both ways: H+; L-methionine R-oxide; Pb; Glycine; L-alanylglycine; ala-L-Thr-L; ala-L-glu-L; Salicin; Cd2+; GLUM; D-Fructose; Glycerol-3-phosphate; H2O; Cu2+; D-Mannitol; Cys-Gly; GLCN; NH3; hexanesulfonate; Fe2+; Maltose; Glycerol; Gly-Met; Phosphate; L-Methionine; Choline sulfate; Zn2+; Choline; ala-L-asp-L; Sucrose; Melibiose; ethanesulfonate; Dulcose; Taurine; Gly-Phe; D-Serine; L-Serine; Xylose; D-Methionine; N-Acetyl-D-glucosamine; Butyro-betaine; Gly-Cys; Ursin; LACT; XAN; Gly-Gln; Riboflavin; Amylotriose; Sorbitol; D-Alanine; Mg; D-Mannose; Thyminose; Isethionate; butanesulfonate; L-Lysine; BET; Gly-Tyr; fe3; Na+; Mn2+; Co2+; ARSENOBETAINE; L-Methionine S-oxide; Hg2+; Ala-Leu; L-Cysteate; gly-asp-L; D-Glucose; MOPS; TRHL; D-Ribose; crotonobetaine; Sulfoacetate; gly-pro-L; Maltohexaose; Gly-Leu; O2; gly-glu-L; methanesulfonate; Ala-Gln; Uracil; L-Glutamine; met-L-ala-L; gly-asn-L; K+; Ala-His; Thiamin; CELB; L-Inositol; CO2; Folate; L-Valine; Cl-; Ca2+; Menaquinone 7; PAN; Spermidine; L-Tryptophan; L-Isoleucine; L-Arginine; Heme; ocdca; Nicotinamide ribonucleotide; Sulfate.

Boundary reactions, cytosol, both ways: Biomass.